Organism: Rattus norvegicus
Category: Metabolic

Description
A triglyceride (TG, triacylglycerol, TAG, or triacylglyceride) is an ester derived from glycerol and three fatty acids. Triglycerides are the main constituents of body fat in humans and other animals, as well as vegetable fat. They are also present in the blood to enable the bidirectional transference of adipose fat and blood glucose from the liver, and are a major component of human skin oils (Wikipedia). De novo biosynthesis of triglycerides is also known as the phosphatidic acid pathway, and it is mainly associated with the liver and adipose tissue. All membrane-localized enzymes are coloured dark green in the image. First, dihydroxyacetone phosphate (or glycerone phosphate) from glycolysis is used by the cytosolic enzyme glycerol-3-phosphate dehydrogenase [NAD(+)] to synthesize sn-glycerol 3-phosphate. Second, the mitochondrial outer membrane enzyme glycerol-3-phosphate acyltransferase esterifies an acyl-group to the sn-1 position of sn-glycerol 3-phosphate to form 1-acyl-sn-glycerol 3-phosphate (lysophosphatidic acid or LPA). The next three steps are localized to the endoplasmic reticulum membrane. The enzyme 1-acyl-sn-glycerol-3-phosphate acyltransferase converts LPA into phosphatidic acid (1,2-diacyl-sn-glycerol 3-phosphate) by esterifying an acyl-group to the sn-2 position of the glycerol backbone. Next, magnesium-dependent phosphatidate phosphatase catalyzes the conversion of phosphatidic acid into diacylglycerol. Last, the enzyme diacylglycerol O-acyltransferase synthesizes triacylglycerol from diacylglycerol and a fatty acyl-CoA.

Steps
1. NADH + Dihydroxyacetone phosphate + Hydrogen Ion => NAD + Glycerol 3-phosphate; catalyst: Glycerol-3-phosphate dehydrogenase [NAD(+)], cytoplasmic (Gpd1l)
2. Palmitoleyl-CoA + Glycerol 3-phosphate => Coenzyme A + LPA(16:1(9Z)/0:0); catalyst: Glycerol-3-phosphate acyltransferase 2, mitochondrial (Gpat2)
3. Transport: LPA(16:1(9Z)/0:0) [Mitochondrial Outer Membrane] => LPA(16:1(9Z)/0:0) [Endoplasmic Reticulum Membrane]
4. Stearoyl-CoA + LPA(16:1(9Z)/0:0) => Coenzyme A + PA(16:1(9Z)/18:0); catalyst: 1-acylglycerol-3-phosphate O-acyltransferase 1
5. PA(16:1(9Z)/18:0) + Water => Phosphate + DG(16:1(9Z)/18:0/0:0); catalyst: Lipin 2
6. Eicosapentaenoyl-CoA + DG(16:1(9Z)/18:0/0:0) => Coenzyme A + TG(16:1(9Z)/18:0/20:5(5Z,8Z,11Z,14Z,17Z)); catalyst: Diacylglycerol O-acyltransferase (Dgat1)

Linked pathways
Glycolysis via Dihydroxyacetone phosphate

Proteins
Glycerol-3-phosphate dehydrogenase [NAD(+)] (Gpd1l, D3ZAP9); Glycerol-3-phosphate acyltransferase 2, mitochondrial (Gpat2, D3ZI76); 1-acylglycerol-3-phosphate O-acyltransferase 1; Lipin 2; Diacylglycerol O-acyltransferase 1 (Dgat1, Q9ERM3)

Metabolites
Coenzyme A; DG(16:1(9Z)/18:0/0:0); Dihydroxyacetone phosphate; Eicosapentaenoyl-CoA; Glycerol 3-phosphate; Hydrogen Ion; LPA(16:1(9Z)/0:0); NAD; NADH; PA(16:1(9Z)/18:0); Palmitoleyl-CoA; Phosphate; Stearoyl-CoA; TG(16:1(9Z)/18:0/20:5(5Z,8Z,11Z,14Z,17Z)); Water

Pathway: De Novo Triacylglycerol Biosynthesis TG(16:1(9Z)/18:0/20:5(5Z,8Z,11Z,14Z,17Z)) (SMP0089524, PW090544)